Retinol metabolism in Lactobacillus crispatus
Subsystem of Lactobacillus crispatus strain UMNLC2 (Tjmoutinho/Lactobacillus), a genome-scale metabolic model of Lactobacillus crispatus. It holds 4 reactions and 2 genes.
The model file names no subsystems; reactions are grouped by the subsystem or pathway that their identifiers have in BiGG, VMH, KEGG or MetaCyc, so a group may be only a fragment of its pathway.

1. Palmitoyl-CoA:retinol O-acyltransferase (rxn01701_c), EC 2.3.1.76
   Palmitoyl-CoA + Retinol <-> CoA + Retinol palmitate  (cytosol)
   Genes: 47770__SBML_DOTBSBML_DOT__peg_._523

2. Acyl-CoA:retinol O-acyltransferase (rxn06160_c), EC 2.3.1.76
   Retinol + Acyl-CoA <-> CoA + H+ + Retinyl ester  (cytosol)
   Genes: 47770__SBML_DOTBSBML_DOT__peg_._523

3. Retinol:NAD+ oxidoreductase (rxn01530_c), EC 1.1.1.1, 1.1.1.105
   NAD + Retinol <-> NADH + H+ + Retinal  (cytosol)
   Genes: 47770__SBML_DOTBSBML_DOT__peg_._952

4. Palmitoyl-CoA:retinol O-acyltransferase (rxn11892_c), EC 2.3.1.76
   Palmitoyl-CoA + 11-cis-Retinol <-> CoA + 11-cis-Retinyl palmitate  (cytosol)
   Genes: 47770__SBML_DOTBSBML_DOT__peg_._523

Genes: 47770__SBML_DOTBSBML_DOT__peg_._523, 47770__SBML_DOTBSBML_DOT__peg_._952